One subsystem of output_orthofinder_from_ec042 (PaulineGHG/aucomana), a genome-scale metabolic model of an organism or community that the file does not name: 4 reactions and 4 genes.

reaction | equation | compartment | EC | gene rule | PMID
ferrochelatase | protoheme + 2 H+ ⇌ protoporphyrin IX + Fe2+ | cytosol | - | ECIAI1_0478 | -
uroporphyrinogen decarboxylase | uroporphyrinogen-III + 4 H+ → coproporphyrinogen III + 4 CO2 | cytosol | - | ECIAI1_4212 | -
putative oxygen independent coproporphyrinogen III oxidase | coproporphyrinogen III + 2 H+ + dioxygen → protoporphyrinogen IX + 2 CO2 + 2 H2O | cytosol | - | ECIAI1_2493 | -
protoporphyrinogen oxidase | protoporphyrinogen IX + 3 dioxygen → protoporphyrin IX + 3 hydrogen peroxide | cytosol | - | ECIAI1_4043 | -

Genes: ECIAI1_0478, ECIAI1_4043, ECIAI1_2493, ECIAI1_4212

Subsystem: heme b biosynthesis I (aerobic)